output_orthofinder_from_ec042 (PaulineGHG/aucomana): UDP-N-acetyl-D-glucosamine biosynthesis I
Organism: an organism or community that the file does not name
5 reactions and 4 genes.

- D-glucopyranose 6-phosphate <-> β-D-fructofuranose 6-phosphate in the cytosol. glucose-6-phosphate isomerase, encoded by c4991.
- β-D-fructofuranose 6-phosphate + L-glutamine <-> D-glucosamine 6-phosphate + L-glutamate in the cytosol. glucosamine--fructose-6-phosphate aminotransferase, encoded by c4654.
- D-glucosamine 6-phosphate <-> α-D-glucosamine 1-phosphate in the cytosol. phosphoglucosamine mutase, encoded by c3932.
- acetyl-CoA + α-D-glucosamine 1-phosphate -> N-acetyl-α-D-glucosamine 1-phosphate + coenzyme A + H+ in the cytosol. bifunctional protein GlmU [includes: UDP-N-acetylglucosamine pyrophosphorylase; glucosamine-1-phosphate N-acetyltransferase], encoded by c4655.
- UTP + H+ + N-acetyl-α-D-glucosamine 1-phosphate -> UDP-N-acetyl-α-D-glucosamine + diphosphate in the cytosol. bifunctional protein GlmU [includes: UDP-N-acetylglucosamine pyrophosphorylase; glucosamine-1-phosphate N-acetyltransferase], encoded by c4655.